1965603.0 (lanl/friendlyNets): superpathway of chorismate metabolism
Organism: Blautia sp. An249
4 reactions and 1 gene.
The model file names no subsystems; reactions are grouped by the subsystem or pathway that their identifiers have in BiGG, VMH, KEGG or MetaCyc, so a group may be only a fragment of its pathway.

1. GTP 7,8-8,9-dihydrolase, EC 3.5.4.16
   H2O + GTP -> Formate + H+ + 7,8-Dihydroneopterin 3'-triphosphate  (cytosol)
   Genes: WP_087221830.1

2. 1,4-dihydroxy-2-naphthoate octaprenyltransferase, EC 2.5.1.74
   1-4-Dihydroxy-2-naphthoate + Farnesylfarnesylgeraniol -> 2-Demethylmenaquinol 8 + CO2 + PPi  (cytosol)

3. S-adenosylmethione:2-demthylmenaquinole methyltransferase (menaquinone 8), EC 2.1.1.163
   S-Adenosyl-L-methionine + 2-Demethylmenaquinol 8 -> S-Adenosyl-homocysteine + H+ + Menaquinol 8  (cytosol)

4. 5-demethylubiquinone-8 methyltransferase, EC 2.1.1.64
   S-Adenosyl-L-methionine + 2-Octaprenyl-3-methyl-5-hydroxy-6-methoxy-1,4-benzoquinone -> S-Adenosyl-homocysteine + H+ + Ubiquinol-8  (cytosol)